Pathway: Metabolic pathways - Vitreoscilla stercoraria (part 4 of 7)
KEGG pathway vst01100
Organism: Vitreoscilla stercoraria (Prokaryotes > Bacteria > Betaproteobacteria > Vitreoscilla)
Projected from a reference pathway through KEGG orthologs, so not all of it need apply to this organism.

## KDO2-lipid A biosynthesis, Raetz pathway, LpxL-LpxM type (module M00060, partly present)
Step 8: 3-Deoxy-D-manno-octulosonyl-lipid IV(A) <=> KDO2-lipid IVA. 3-Deoxy-D-manno-octulosonyl-lipid IV(A) + CMP-3-deoxy-D-manno-octulosonate <=> KDO2-lipid IVA + CMP (R05074, EC 2.4.99.13). Catalysed by 3-deoxy-D-manno-octulosonic-acid transferase: waaA.
Step 9: KDO2-lipid IVA <=> Lauroyl-KDO2-lipid IV(A). Dodecanoyl-[acyl-carrier protein] + KDO2-lipid IVA <=> Lauroyl-KDO2-lipid IV(A) + Acyl-carrier protein (R05146, EC 2.3.1.241). Catalysed by Kdo2-lipid IVA lauroyltransferase/acyltransferase: LVJ81_00630.
Step 10: Lauroyl-KDO2-lipid IV(A) <=> KDO2-lipid A. Reaction R05075. No gene is listed for this step.

## Methionine biosynthesis, aspartate => homoserine => methionine (module M00017, partly present)
Step 1: L-Aspartate <=> 4-Phospho-L-aspartate. Reaction R00480 (LVJ81_07160), as in step 1 of module M00016.
Step 2: 4-Phospho-L-aspartate <=> L-Aspartate 4-semialdehyde. Reaction R02291 (asd), as in step 2 of module M00016.
Step 3: L-Aspartate 4-semialdehyde <=> L-Homoserine. Reaction R01773 (LVJ81_03810), as in step 3 of module M00018. Alternatively: Reaction R01775 (LVJ81_03810), as in step 3 of module M00018.
Step 4: L-Homoserine <=> O-Succinyl-L-homoserine. Succinyl-CoA + L-Homoserine <=> CoA + O-Succinyl-L-homoserine (R01777, EC 2.3.1.46). Catalysed by homoserine O-acetyltransferase/O-succinyltransferase: LVJ81_05510.
Step 5: O-Succinyl-L-homoserine <=> L-Cystathionine. O-Succinyl-L-homoserine + L-Cysteine <=> L-Cystathionine + Succinate (R03260, EC 2.5.1.48). Catalysed by cystathionine gamma-synthase: LVJ81_03700.
Step 6: From the product of step 3: L-Homoserine <=> O-Phospho-L-homoserine. Reaction R01771 (thrB), as in step 4 of module M00018.
Step 7: O-Phospho-L-homoserine <=> L-Cystathionine. Reaction R13363. No gene is listed for this step.
Step 8: L-Cystathionine <=> L-Homocysteine. Reaction R01286. No gene is listed for this step.
Step 9: L-Homocysteine <=> L-Methionine. 5-Methyltetrahydrofolate + L-Homocysteine <=> Tetrahydrofolate + L-Methionine (R00946, EC 2.1.1.13). Catalysed by 5-methyltetrahydrofolate--homocysteine methyltransferase: metH (LVJ81_12565). Alternatively: 5-Methyltetrahydropteroyltri-L-glutamate + L-Homocysteine <=> Tetrahydropteroyltri-L-glutamate + L-Methionine (R04405, EC 2.1.1.14). Catalysed by 5-methyltetrahydropteroyltriglutamate--homocysteine methyltransferase: LVJ81_06920.

## Reductive citrate cycle (Arnon-Buchanan cycle) (module M00173, partly present)
Step 1: Acetyl-CoA <=> Pyruvate. Reaction R01196 or R10866. No gene is listed for this step.
Step 2: Pyruvate <=> Phosphoenolpyruvate. ATP + Pyruvate + H2O <=> AMP + Phosphoenolpyruvate + Orthophosphate (R00199, EC 2.7.9.2). Catalysed by pyruvate, water dikinase: ppsA (LVJ81_02575).
Step 3: Phosphoenolpyruvate <=> Oxaloacetate. Orthophosphate + Oxaloacetate <=> H2O + Phosphoenolpyruvate + CO2 (R00345, EC 4.1.1.31). Catalysed by phosphoenolpyruvate carboxylase: ppc (LVJ81_11260).
Step 4: Oxaloacetate <=> (S)-Malate. Reaction R00342 (LVJ81_01280), as in step 10 of module M00009.
Step 5: (S)-Malate <=> Fumarate. Reaction R01082 (LVJ81_04305, fumC), as in step 9 of module M00009.
Step 6: Fumarate <=> Succinate. Reaction R02164 (sdhA, LVJ81_01305, sdhC, sdhD), as in step 8 of module M00009.
Step 7: Succinate <=> Succinyl-CoA. Reaction R00405 (sucD, sucC), as in step 7 of module M00009.
Step 8: Succinyl-CoA <=> 2-Oxoglutarate. Reaction R01197. No gene is listed for this step.
Step 9: 2-Oxoglutarate <=> Isocitrate. Reaction R00267 (LVJ81_05330), as in step 3 of module M00009.
Step 10: Isocitrate <=> cis-Aconitate. Reaction R01900 (acnB), as in step 2 of module M00009.
Step 11: cis-Aconitate <=> Citrate. Reaction R01325 (acnB), as in step 2 of module M00009.
Step 12: Citrate <=> (3S)-Citryl-CoA. Reaction R01322. No gene is listed for this step.
Step 13: (3S)-Citryl-CoA <=> Oxaloacetate + Acetyl-CoA. Reaction R00354. No gene is listed for this step.

## Riboflavin biosynthesis, plants and bacteria, GTP => riboflavin/FMN/FAD (module M00125, partly present)
Step 1: GTP <=> 2,5-Diamino-6-(5-phospho-D-ribosylamino)pyrimidin-4(3H)-one. GTP + 4 H2O <=> Formate + 2,5-Diamino-6-(5-phospho-D-ribosylamino)pyrimidin-4(3H)-one + 2 Orthophosphate (R00425, EC 3.5.4.25). Catalysed by GTP cyclohydrolase II: ribA (LVJ81_07745); 3,4-dihydroxy 2-butanone 4-phosphate synthase / GTP cyclohydrolase II: LVJ81_03450.
Step 2: 2,5-Diamino-6-(5-phospho-D-ribosylamino)pyrimidin-4(3H)-one <=> 5-Amino-6-(5'-phosphoribosylamino)uracil. 2,5-Diamino-6-(5-phospho-D-ribosylamino)pyrimidin-4(3H)-one + H2O <=> 5-Amino-6-(5'-phosphoribosylamino)uracil + Ammonia (R03459, EC 3.5.4.26). Catalysed by diaminohydroxyphosphoribosylaminopyrimidine deaminase / 5-amino-6-(5-phosphoribosylamino)uracil reductase: ribD (LVJ81_10670).
Step 3: 5-Amino-6-(5'-phosphoribosylamino)uracil <=> 5-Amino-6-(5'-phospho-D-ribitylamino)uracil. 5-Amino-6-(5'-phospho-D-ribitylamino)uracil + NADP+ <=> 5-Amino-6-(5'-phosphoribosylamino)uracil + NADPH + H+ (R03458, EC 1.1.1.193). Catalysed by diaminohydroxyphosphoribosylaminopyrimidine deaminase / 5-amino-6-(5-phosphoribosylamino)uracil reductase: ribD.
Step 4: 5-Amino-6-(5'-phospho-D-ribitylamino)uracil <=> 5-Amino-6-(1-D-ribitylamino)uracil. Reaction R07280. No gene is listed for this step.
Step 5: New starting compound: D-Ribulose 5-phosphate <=> L-3,4-Dihydroxybutan-2-one 4-phosphate. D-Ribulose 5-phosphate <=> L-3,4-Dihydroxybutan-2-one 4-phosphate + Formate (R07281, EC 4.1.99.12). Catalysed by 3,4-dihydroxy 2-butanone 4-phosphate synthase / GTP cyclohydrolase II: LVJ81_03450.
Step 6: 5-Amino-6-(1-D-ribitylamino)uracil + L-3,4-Dihydroxybutan-2-one 4-phosphate <=> 6,7-Dimethyl-8-(D-ribityl)lumazine. 5-Amino-6-(1-D-ribitylamino)uracil + L-3,4-Dihydroxybutan-2-one 4-phosphate <=> 6,7-Dimethyl-8-(D-ribityl)lumazine + 2 H2O + Orthophosphate (R04457, EC 2.5.1.78). Catalysed by 6,7-dimethyl-8-ribityllumazine synthase: ribH (LVJ81_07045).
Step 7: 6,7-Dimethyl-8-(D-ribityl)lumazine <=> Riboflavin. 2 6,7-Dimethyl-8-(D-ribityl)lumazine <=> Riboflavin + 5-Amino-6-(1-D-ribitylamino)uracil (R00066, EC 2.5.1.9). Catalysed by riboflavin synthase: LVJ81_03455.
Step 8: Riboflavin <=> FMN. ATP + Riboflavin <=> ADP + FMN (R00549, EC 2.7.1.26). Catalysed by riboflavin kinase / FMN adenylyltransferase: ribF (LVJ81_10320).
Step 9: FMN <=> FAD. ATP + FMN <=> Diphosphate + FAD (R00161, EC 2.7.7.2). Catalysed by riboflavin kinase / FMN adenylyltransferase: ribF.

## C5 isoprenoid biosynthesis, non-mevalonate pathway (module M00096, partly present)
Step 1: D-Glyceraldehyde 3-phosphate + Pyruvate <=> 1-Deoxy-D-xylulose 5-phosphate. Pyruvate + D-Glyceraldehyde 3-phosphate <=> 1-Deoxy-D-xylulose 5-phosphate + CO2 (R05636, EC 2.2.1.7). Catalysed by 1-deoxy-D-xylulose-5-phosphate synthase: dxs (LVJ81_11830).
Step 2: 1-Deoxy-D-xylulose 5-phosphate <=> 2-C-Methyl-D-erythritol 4-phosphate. 2-C-Methyl-D-erythritol 4-phosphate + NADP+ <=> 1-Deoxy-D-xylulose 5-phosphate + NADPH + H+ (R05688, EC 1.1.1.267). Catalysed by 1-deoxy-D-xylulose-5-phosphate reductoisomerase: ispC (LVJ81_11030).
Step 3: 2-C-Methyl-D-erythritol 4-phosphate <=> 4-(Cytidine 5'-diphospho)-2-C-methyl-D-erythritol. 2-C-Methyl-D-erythritol 4-phosphate + CTP <=> 4-(Cytidine 5'-diphospho)-2-C-methyl-D-erythritol + Diphosphate (R05633, EC 2.7.7.60). Catalysed by 2-C-methyl-D-erythritol 4-phosphate cytidylyltransferase: ispD (LVJ81_02090).
Step 4: 4-(Cytidine 5'-diphospho)-2-C-methyl-D-erythritol <=> 2-Phospho-4-(cytidine 5'-diphospho)-2-C-methyl-D-erythritol. 4-(Cytidine 5'-diphospho)-2-C-methyl-D-erythritol + ATP <=> 2-Phospho-4-(cytidine 5'-diphospho)-2-C-methyl-D-erythritol + ADP (R05634, EC 2.7.1.148). Catalysed by 4-diphosphocytidyl-2-C-methyl-D-erythritol kinase: ispE (LVJ81_01200).
Step 5: 2-Phospho-4-(cytidine 5'-diphospho)-2-C-methyl-D-erythritol <=> 2-C-Methyl-D-erythritol 2,4-cyclodiphosphate. 2-Phospho-4-(cytidine 5'-diphospho)-2-C-methyl-D-erythritol <=> 2-C-Methyl-D-erythritol 2,4-cyclodiphosphate + CMP (R05637, EC 4.6.1.12). Catalysed by 2-C-methyl-D-erythritol 2,4-cyclodiphosphate synthase: ispF (LVJ81_02095).
Step 6: 2-C-Methyl-D-erythritol 2,4-cyclodiphosphate <=> 1-Hydroxy-2-methyl-2-butenyl 4-diphosphate. 2-C-Methyl-D-erythritol 2,4-cyclodiphosphate + 2 Reduced ferredoxin <=> 1-Hydroxy-2-methyl-2-butenyl 4-diphosphate + H2O + 2 Oxidized ferredoxin (R08689, EC 1.17.7.1). Catalysed by (E)-4-hydroxy-3-methylbut-2-enyl-diphosphate synthase: ispG (LVJ81_02050). Alternatively: 1-Hydroxy-2-methyl-2-butenyl 4-diphosphate + H2O + Oxidized flavodoxin <=> 2-C-Methyl-D-erythritol 2,4-cyclodiphosphate + Reduced flavodoxin (R10859, EC 1.17.7.3). Catalysed by (E)-4-hydroxy-3-methylbut-2-enyl-diphosphate synthase: ispG.
Step 7: 1-Hydroxy-2-methyl-2-butenyl 4-diphosphate <=> Isopentenyl diphosphate. 1-Hydroxy-2-methyl-2-butenyl 4-diphosphate + 2 Reduced ferredoxin + 2 H+ <=> Isopentenyl diphosphate + 2 Oxidized ferredoxin + H2O (R05884, EC 1.17.7.4). Catalysed by 4-hydroxy-3-methylbut-2-en-1-yl diphosphate reductase: ispH (LVJ81_01890).
Step 8: Isopentenyl diphosphate <=> Dimethylallyl diphosphate. Reaction R01123. No gene is listed for this step.

## Lysine degradation, bacteria, L-lysine => D-lysine => succinate (module M00960, partly present)
Step 1: L-Lysine <=> D-Lysine (R00460, EC 5.1.1.10). Catalysed by amino-acid racemase: LVJ81_00065.
Step 2: D-Lysine <=> 6-Amino-2-oxohexanoate (R13034). Catalysed by D-lysine oxidase: LVJ81_03615.
Step 3: 6-Amino-2-oxohexanoate <=> Delta1-Piperideine-2-carboxylate. 6-Amino-2-oxohexanoate <=> Delta1-Piperideine-2-carboxylate + H2O (R04175). Non-enzymatic.
Step 4: Delta1-Piperideine-2-carboxylate <=> L-Pipecolate. L-Pipecolate + NADP+ <=> Delta1-Piperideine-2-carboxylate + NADPH + H+ (R02203, EC 1.5.1.21). Catalysed by delta1-piperideine-2-carboxylate reductase: LVJ81_00970.
Step 5: L-Pipecolate <=> (S)-2,3,4,5-Tetrahydropyridine-2-carboxylate. (S)-2,3,4,5-Tetrahydropyridine-2-carboxylate <=> L-Pipecolate (R08414). Catalysed by L-pipecolate oxidase: LVJ81_00965.
Step 6: (S)-2,3,4,5-Tetrahydropyridine-2-carboxylate <=> L-2-Aminoadipate 6-semialdehyde. Reaction R02317. No gene is listed for this step.
Step 7: L-2-Aminoadipate 6-semialdehyde <=> L-2-Aminoadipate (R13037). Catalysed by L-aminoadipate-semialdehyde dehydrogenase: LVJ81_00980.
Step 8: L-2-Aminoadipate <=> 2-Oxoadipate. L-2-Aminoadipate + 2-Oxoglutarate <=> 2-Oxoadipate + L-Glutamate (R01939, EC 2.6.1.39). Catalysed by 2-aminoadipate transaminase: LVJ81_03675; 2-aminoadipate transaminase: LVJ81_00985.
Step 9: 2-Oxoadipate <=> (R)-2-Hydroxyglutarate. 2-Oxoadipate + Oxygen <=> (R)-2-Hydroxyglutarate + CO2 (R13011, EC 1.13.11.93). Catalysed by 2-oxoadipate dioxygenase/decarboxylase: LVJ81_00995.
Step 10: (R)-2-Hydroxyglutarate <=> 2-Oxoglutarate (R13036, EC 1.1.-.-). Catalysed by (R)-2-hydroxyglutarate dehydrogenase: LVJ81_00990.
Step 11: 2-Oxoglutarate <=> Succinate. Reaction R12216. No gene is listed for this step.

## Gluconeogenesis, oxaloacetate => fructose-6P (module M00003, partly present)
Step 1: Oxaloacetate <=> Phosphoenolpyruvate. Reaction R00431 or R00726 or R00341. No gene is listed for this step.
Step 2: Phosphoenolpyruvate <=> 2-Phospho-D-glycerate. 2-Phospho-D-glycerate <=> Phosphoenolpyruvate + H2O (R00658, EC 4.2.1.11). Catalysed by enolase 1/2/3: eno (LVJ81_02540).
Step 3: 2-Phospho-D-glycerate <=> 3-Phospho-D-glycerate (R01518, EC 5.4.2.12). Catalysed by 2,3-bisphosphoglycerate-independent phosphoglycerate mutase: gpmI (LVJ81_05850).
Step 4: 3-Phospho-D-glycerate <=> 3-Phospho-D-glyceroyl phosphate. Reaction R01512 (LVJ81_00295), as in step 2 of module M00165.
Step 5: 3-Phospho-D-glyceroyl phosphate <=> D-Glyceraldehyde 3-phosphate. Reaction R01061 (gap), as in step 3 of module M00165.
Step 6: D-Glyceraldehyde 3-phosphate <=> Glycerone phosphate. Reaction R01015 (tpiA), as in step 4 of module M00165.
Step 7: Glycerone phosphate + D-Glyceraldehyde 3-phosphate <=> D-Fructose 1,6-bisphosphate. Reaction R01068 (fba), as in step 5 of module M00165.
Step 8: D-Fructose 1,6-bisphosphate <=> D-Fructose 6-phosphate. Reaction R00762 (LVJ81_03205), as in step 6 of module M00165.

## Pentose phosphate pathway (Pentose phosphate cycle) (module M00004, partly present)
Step 1: beta-D-Glucose 6-phosphate <=> D-Glucono-1,5-lactone 6-phosphate. Reaction R02736 or R10907. No gene is listed for this step.
Step 2: D-Glucono-1,5-lactone 6-phosphate <=> 6-Phospho-D-gluconate. Reaction R02035. No gene is listed for this step.
Step 3: 6-Phospho-D-gluconate <=> D-Ribulose 5-phosphate. Reaction R01528 or R10221. No gene is listed for this step.
Step 4: D-Ribulose 5-phosphate <=> D-Xylulose 5-phosphate. Reaction R01529 (rpe), as in step 4 of module M00007.
Step 5: From the product of step 3: D-Ribulose 5-phosphate <=> D-Ribose 5-phosphate. Reaction R01056 (rpiA), as in step 5 of module M00007.
Step 6: D-Ribose 5-phosphate + D-Xylulose 5-phosphate <=> Sedoheptulose 7-phosphate + D-Glyceraldehyde 3-phosphate. Reaction R01641 (tkt), as in step 3 of module M00007.
Step 7: Sedoheptulose 7-phosphate + D-Glyceraldehyde 3-phosphate <=> D-Erythrose 4-phosphate + D-Fructose 6-phosphate. Reaction R08575 (tal), as in step 2 of module M00007.
Step 8: D-Erythrose 4-phosphate + D-Xylulose 5-phosphate <=> D-Fructose 6-phosphate + D-Glyceraldehyde 3-phosphate. Reaction R01067 (tkt), as in step 1 of module M00007.
Step 9: D-Fructose 6-phosphate <=> alpha-D-Glucose 6-phosphate. alpha-D-Glucose 6-phosphate <=> D-Fructose 6-phosphate (R13199, EC 5.3.1.9). Catalysed by glucose-6-phosphate isomerase: pgi (LVJ81_10130).
Step 10: alpha-D-Glucose 6-phosphate <=> beta-D-Glucose 6-phosphate (R02739, EC 5.3.1.9). Catalysed by glucose-6-phosphate isomerase: pgi.

## Formaldehyde assimilation, serine pathway (module M00346, partly present)
Step 1: Glycine <=> L-Serine. 5,10-Methylenetetrahydrofolate + Glycine + H2O <=> Tetrahydrofolate + L-Serine (R00945, EC 2.1.2.1). Catalysed by glycine hydroxymethyltransferase: LVJ81_06685, LVJ81_09355.
Step 2: L-Serine <=> Hydroxypyruvate. Reaction R00588. No gene is listed for this step.
Step 3: Hydroxypyruvate <=> D-Glycerate. D-Glycerate + NAD+ <=> Hydroxypyruvate + NADH + H+ (R01388, EC 1.1.1.29). Catalysed by glycerate dehydrogenase: LVJ81_12815.
Step 4: D-Glycerate <=> 2-Phospho-D-glycerate. D-Glycerate + ATP <=> 2-Phospho-D-glycerate + ADP (R08572, EC 2.7.1.165). Catalysed by glycerate 2-kinase: LVJ81_07560.
Step 5: 2-Phospho-D-glycerate <=> Phosphoenolpyruvate. Reaction R00658 (eno), as in step 2 of module M00003.
Step 6: Phosphoenolpyruvate <=> Oxaloacetate. Reaction R00345 (ppc), as in step 3 of module M00173.
Step 7: Oxaloacetate <=> (S)-Malate. Reaction R00342 (LVJ81_01280), as in step 10 of module M00009.
Step 8: (S)-Malate <=> L-Malyl-CoA. Reaction R01256. No gene is listed for this step.
Step 9: L-Malyl-CoA <=> Glyoxylate. Reaction R00473. No gene is listed for this step.
Step 10: Glyoxylate <=> Glycine. Reaction R00588. No gene is listed for this step.

## NAD biosynthesis, tryptophan => quinolinate => NAD (module M00912, partly present)
Step 1: L-Tryptophan <=> L-Formylkynurenine. L-Tryptophan + Oxygen <=> L-Formylkynurenine (R00678, EC 1.13.11.11). Catalysed by tryptophan 2,3-dioxygenase: LVJ81_09305.
Step 2: L-Formylkynurenine <=> L-Kynurenine. L-Formylkynurenine + H2O <=> Formate + L-Kynurenine (R01959, EC 3.5.1.9). Catalysed by arylformamidase: LVJ81_09290.
Step 3: L-Kynurenine <=> 3-Hydroxy-L-kynurenine. Reaction R01960. No gene is listed for this step.
Step 4: 3-Hydroxy-L-kynurenine <=> 3-Hydroxyanthranilate. 3-Hydroxy-L-kynurenine + H2O <=> 3-Hydroxyanthranilate + L-Alanine (R02668, EC 3.7.1.3). Catalysed by kynureninase: kynU (LVJ81_09300).
Step 5: 3-Hydroxyanthranilate <=> 2-Amino-3-carboxymuconate semialdehyde. Reaction R02665. No gene is listed for this step.
Step 6: 2-Amino-3-carboxymuconate semialdehyde <=> Quinolinate. Quinolinate + H2O <=> 2-Amino-3-carboxymuconate semialdehyde (R04293). Non-enzymatic.
Step 7: Quinolinate <=> Nicotinate D-ribonucleotide. Reaction R03348 (nadC), as in step 3 of module M00115.
Step 8: Nicotinate D-ribonucleotide <=> Deamino-NAD+. Reaction R03005 (nadD), as in step 4 of module M00115.
Step 9: Deamino-NAD+ <=> NAD+. Reaction R00189 (nadE), as in step 5 of module M00115.

## Pyridoxal phosphate biosynthesis, erythrose-4P => pyridoxal-P (module M00124, partly present)
Step 1: D-Erythrose 4-phosphate <=> 4-Phospho-D-erythronate. Reaction R01825. No gene is listed for this step.
Step 2: 4-Phospho-D-erythronate <=> 2-Oxo-3-hydroxy-4-phosphobutanoate. Reaction R04210. No gene is listed for this step.
Step 3: 2-Oxo-3-hydroxy-4-phosphobutanoate <=> O-Phospho-4-hydroxy-L-threonine. O-Phospho-4-hydroxy-L-threonine + 2-Oxoglutarate <=> 2-Oxo-3-hydroxy-4-phosphobutanoate + L-Glutamate (R05085, EC 2.6.1.52). Catalysed by phosphoserine aminotransferase: serC (LVJ81_05385).
Step 4: O-Phospho-4-hydroxy-L-threonine <=> 2-Amino-3-oxo-4-phosphonooxybutyrate. O-Phospho-4-hydroxy-L-threonine + NAD+ <=> 2-Amino-3-oxo-4-phosphonooxybutyrate + NADH + H+ (R05681, EC 1.1.1.262). Catalysed by 4-hydroxythreonine-4-phosphate dehydrogenase: pdxA (LVJ81_00135).
Step 5: 2-Amino-3-oxo-4-phosphonooxybutyrate <=> 3-Amino-2-oxopropyl phosphate. 2-Amino-3-oxo-4-phosphonooxybutyrate <=> 3-Amino-2-oxopropyl phosphate + CO2 (R07406, EC 1.1.1.262). Catalysed by 4-hydroxythreonine-4-phosphate dehydrogenase: pdxA.
Step 6: 3-Amino-2-oxopropyl phosphate <=> Pyridoxine phosphate. 3-Amino-2-oxopropyl phosphate + 1-Deoxy-D-xylulose 5-phosphate <=> Pyridoxine phosphate + Orthophosphate + 2 H2O (R05838, EC 2.6.99.2). Catalysed by pyridoxine 5-phosphate synthase: pdxJ (LVJ81_10820).
Step 7: Pyridoxine phosphate <=> Pyridoxal phosphate. Pyridoxine phosphate + Oxygen <=> Hydrogen peroxide + Pyridoxal phosphate (R00278, EC 1.4.3.5). Catalysed by pyridoxamine 5'-phosphate oxidase: pdxH (LVJ81_09130).

## Betaine degradation, bacteria, betaine => pyruvate (module M00975, partly present)
Step 1: Betaine <=> N,N-Dimethylglycine. Reaction R13016. No gene is listed for this step.
Step 2: N,N-Dimethylglycine <=> Sarcosine. N,N-Dimethylglycine + Tetrahydrofolate + Oxygen <=> Sarcosine + 5,10-Methylenetetrahydrofolate + Hydrogen peroxide (R01564, EC 1.5.3.10). Catalysed by dimethylglycine oxidase: LVJ81_05585.
Step 3: Sarcosine <=> Glycine. Sarcosine + H2O + Oxygen <=> Glycine + Formaldehyde + Hydrogen peroxide (R00610, EC 1.5.3.1). Catalysed by sarcosine oxidase, subunit alpha: LVJ81_06665; sarcosine oxidase, subunit beta: LVJ81_06675; sarcosine oxidase, subunit delta: LVJ81_06670; sarcosine oxidase, subunit gamma: LVJ81_06660. Alternatively: Sarcosine + Tetrahydrofolate + Oxygen <=> Glycine + 5,10-Methylenetetrahydrofolate + Hydrogen peroxide (R12967, EC 1.5.3.24). Catalysed by sarcosine oxidase, subunit alpha: LVJ81_06665; sarcosine oxidase, subunit beta: LVJ81_06675; sarcosine oxidase, subunit delta: LVJ81_06670; sarcosine oxidase, subunit gamma: LVJ81_06660.
Step 4: Glycine <=> L-Serine. Reaction R00945 (LVJ81_06685, LVJ81_09355), as in step 1 of module M00346.
Step 5: L-Serine <=> Pyruvate. L-Serine <=> Pyruvate + Ammonia (R00220, EC 4.3.1.17, 4.3.1.19). Catalysed by L-serine dehydratase: LVJ81_08875; threonine dehydratase: ilvA (LVJ81_05660).

## Adenine ribonucleotide degradation, AMP => Urate (module M00958, partly present)
Step 1: AMP <=> IMP. Reaction R00181. No gene is listed for this step.
Step 2: IMP <=> Inosine. IMP + H2O <=> Inosine + Orthophosphate (R01126, EC 3.1.3.5). Catalysed by 5'/3'-nucleotidase: surE (LVJ81_09625).
Step 3: From the substrate of step 1: AMP <=> Adenosine. AMP + H2O <=> Adenosine + Orthophosphate (R00183, EC 3.1.3.5). Catalysed by 5'/3'-nucleotidase: surE.
Step 4: Adenosine <=> Inosine. Adenosine + H2O <=> Inosine + Ammonia (R01560, EC 3.5.4.4). Catalysed by purine-nucleoside/S-methyl-5'-thioadenosine phosphorylase / adenosine deaminase: pgeF (LVJ81_08840).
Step 5: Inosine <=> Hypoxanthine. Inosine + Orthophosphate <=> Hypoxanthine + alpha-D-Ribose 1-phosphate (R01863, EC 2.4.2.1). Catalysed by purine-nucleoside/S-methyl-5'-thioadenosine phosphorylase / adenosine deaminase: pgeF.
Step 6: Hypoxanthine <=> Xanthine. Reaction R01768 or R01769. No gene is listed for this step.
Step 7: Xanthine <=> Urate. Reaction R02103 or R02107. No gene is listed for this step.

## Thiamine biosynthesis, archaea, AIR (+ NAD+) => TMP/TPP (module M00896, partly present)
Step 1: Glycine + NAD+ <=> ADP-5-ethyl-4-methylthiazole-2-carboxylate. Reaction R12026. No gene is listed for this step.
Step 2: ADP-5-ethyl-4-methylthiazole-2-carboxylate <=> 2-(2-Carboxy-4-methylthiazol-5-yl)ethyl phosphate. Reaction R10711. No gene is listed for this step.
Step 3: New starting compound: Aminoimidazole ribotide <=> 4-Amino-2-methyl-5-(phosphooxymethyl)pyrimidine. Aminoimidazole ribotide + S-Adenosyl-L-methionine <=> 4-Amino-2-methyl-5-(phosphooxymethyl)pyrimidine + 5'-Deoxyadenosine + L-Methionine + Formate + CO (R03472, EC 4.1.99.17). Catalysed by phosphomethylpyrimidine synthase: thiC (LVJ81_06480).
Step 4: 4-Amino-2-methyl-5-(phosphooxymethyl)pyrimidine <=> 4-Amino-5-hydroxymethyl-2-methylpyrimidine diphosphate. Reaction R04509 (thiD), as in step 3 of module M00899.
Step 5: 4-Amino-5-hydroxymethyl-2-methylpyrimidine diphosphate + 2-(2-Carboxy-4-methylthiazol-5-yl)ethyl phosphate <=> Thiamin monophosphate. 4-Amino-5-hydroxymethyl-2-methylpyrimidine diphosphate + 2-(2-Carboxy-4-methylthiazol-5-yl)ethyl phosphate <=> Thiamin monophosphate + Diphosphate + CO2 (R10712, EC 2.5.1.3). Catalysed by thiamine-phosphate pyrophosphorylase: thiE.
Step 6: Thiamin monophosphate <=> Thiamin diphosphate. ATP + Thiamin monophosphate <=> ADP + Thiamin diphosphate (R00617, EC 2.7.4.16). Catalysed by thiamine-monophosphate kinase: thiL (LVJ81_07970).

## UDP-ManNAc3NAcA biosynthesis, UDP-GlcNAc => UDP-ManNAc3NAcA (module M01035, partly present)
Step 1: UDP-N-acetyl-alpha-D-glucosamine <=> UDP-N-acetyl-2-amino-2-deoxy-D-glucuronate. UDP-N-acetyl-alpha-D-glucosamine + 2 NAD+ + H2O <=> UDP-N-acetyl-2-amino-2-deoxy-D-glucuronate + 2 NADH + 2 H+ (R00421, EC 1.1.1.136). Catalysed by UDP-N-acetyl-D-glucosamine dehydrogenase: LVJ81_10695.
Step 2: UDP-N-acetyl-2-amino-2-deoxy-D-glucuronate <=> UDP-2-acetamido-2-deoxy-alpha-D-ribo-hex-3-uluronate. UDP-N-acetyl-2-amino-2-deoxy-D-glucuronate + NAD+ <=> UDP-2-acetamido-2-deoxy-alpha-D-ribo-hex-3-uluronate + NADH + H+ (R10140, EC 1.1.1.335). Catalysed by UDP-N-acetyl-2-amino-2-deoxyglucuronate dehydrogenase: LVJ81_10700.
Step 3: UDP-2-acetamido-2-deoxy-alpha-D-ribo-hex-3-uluronate <=> UDP-2-acetamido-3-amino-2,3-dideoxy-alpha-D-glucuronate. UDP-2-acetamido-2-deoxy-alpha-D-ribo-hex-3-uluronate + L-Glutamate <=> UDP-2-acetamido-3-amino-2,3-dideoxy-alpha-D-glucuronate + 2-Oxoglutarate (R10141, EC 2.6.1.98). Catalysed by UDP-2-acetamido-2-deoxy-ribo-hexuluronate aminotransferase: LVJ81_10715.
Step 4: UDP-2-acetamido-3-amino-2,3-dideoxy-alpha-D-glucuronate <=> UDP-2,3-diacetamido-2,3-dideoxy-alpha-D-glucuronate. Acetyl-CoA + UDP-2-acetamido-3-amino-2,3-dideoxy-alpha-D-glucuronate <=> CoA + UDP-2,3-diacetamido-2,3-dideoxy-alpha-D-glucuronate (R10100, EC 2.3.1.201). Catalysed by UDP-2-acetamido-3-amino-2,3-dideoxy-glucuronate N-acetyltransferase: LVJ81_10710.
Step 5: UDP-2,3-diacetamido-2,3-dideoxy-alpha-D-glucuronate <=> UDP-2,3-diacetamido-2,3-dideoxy-alpha-D-mannuronate. Reaction R09600. No gene is listed for this step.

## GABA (gamma-Aminobutyrate) shunt (module M00027, partly present)
Step 1: L-Glutamate <=> 4-Aminobutanoate. Reaction R00261. No gene is listed for this step.
Step 2: 4-Aminobutanoate <=> Succinate semialdehyde. 4-Aminobutanoate + 2-Oxoglutarate <=> Succinate semialdehyde + L-Glutamate (R01648, EC 2.6.1.19). Catalysed by 4-aminobutyrate aminotransferase: gabT (LVJ81_10845).
Step 3: Succinate semialdehyde <=> Succinate. Succinate semialdehyde + NAD+ + H2O <=> Succinate + NADH + H+ (R00713, EC 1.2.1.16, 1.2.1.24). Catalysed by succinate-semialdehyde dehydrogenase / glutarate-semialdehyde dehydrogenase: LVJ81_10840; succinate-semialdehyde dehydrogenase: LVJ81_08805. Alternatively: Succinate semialdehyde + NADP+ + H2O <=> Succinate + NADPH + H+ (R00714, EC 1.2.1.16, 1.2.1.79). Catalysed by succinate-semialdehyde dehydrogenase / glutarate-semialdehyde dehydrogenase: LVJ81_10840; succinate-semialdehyde dehydrogenase: LVJ81_08805.

## Methionine degradation (module M00035, partly present)
Step 1: L-Methionine <=> S-Adenosyl-L-methionine. Orthophosphate + Diphosphate + S-Adenosyl-L-methionine <=> ATP + L-Methionine + H2O (R00177, EC 2.5.1.6). Catalysed by S-adenosylmethionine synthetase: metK (LVJ81_00635).
Step 2: S-Adenosyl-L-methionine <=> S-Adenosyl-L-homocysteine. S-Adenosyl-L-methionine + DNA cytosine <=> S-Adenosyl-L-homocysteine + 5-Methylcytosine in DNA (R04858, EC 2.1.1.37). Catalysed by DNA (cytosine-5)-methyltransferase 1: LVJ81_05030, LVJ81_12910.
Step 3: S-Adenosyl-L-homocysteine <=> L-Homocysteine. S-Adenosyl-L-homocysteine + H2O <=> Adenosine + L-Homocysteine (R00192, EC 3.13.2.1). Catalysed by adenosylhomocysteinase: ahcY (LVJ81_04065).
Step 4: L-Serine + L-Homocysteine <=> L-Cystathionine. Reaction R01290. No gene is listed for this step.

## GABA biosynthesis, prokaryotes, putrescine => GABA (module M00136, partly present)
Step 1: Putrescine <=> gamma-L-Glutamylputrescine. Reaction R07414. No gene is listed for this step.
Step 2: gamma-L-Glutamylputrescine <=> gamma-Glutamyl-gamma-aminobutyraldehyde. gamma-L-Glutamylputrescine + H2O + Oxygen <=> gamma-Glutamyl-gamma-aminobutyraldehyde + Ammonia + Hydrogen peroxide (R07415, EC 1.4.3.-). Catalysed by gamma-glutamylputrescine oxidase: LVJ81_08315.
Step 3: gamma-Glutamyl-gamma-aminobutyraldehyde <=> 4-(L-gamma-Glutamylamino)butanoate. gamma-Glutamyl-gamma-aminobutyraldehyde + NAD+ + H2O <=> 4-(L-gamma-Glutamylamino)butanoate + NADH + H+ (R07417, EC 1.2.1.99). Catalysed by 4-(gamma-glutamylamino)butanal dehydrogenase: LVJ81_04490. Alternatively: gamma-Glutamyl-gamma-aminobutyraldehyde + NADP+ + H2O <=> 4-(L-gamma-Glutamylamino)butanoate + NADPH + H+ (R07418, EC 1.2.1.99). Catalysed by 4-(gamma-glutamylamino)butanal dehydrogenase: LVJ81_04490.
Step 4: 4-(L-gamma-Glutamylamino)butanoate <=> 4-Aminobutanoate. Reaction R07419. No gene is listed for this step.

## C1-unit interconversion, prokaryotes (module M00140, partly present)
Step 1: Tetrahydrofolate <=> 5,10-Methylenetetrahydrofolate. Reaction R00945 (LVJ81_06685, LVJ81_09355), as in step 1 of module M00346.
Step 2: 5,10-Methylenetetrahydrofolate <=> 5,10-Methenyltetrahydrofolate. 5,10-Methylenetetrahydrofolate + NADP+ <=> 5,10-Methenyltetrahydrofolate + NADPH (R01220, EC 1.5.1.5). Catalysed by methylenetetrahydrofolate dehydrogenase (NADP+) / methenyltetrahydrofolate cyclohydrolase: LVJ81_05580, folD (LVJ81_10910).
Step 3: 5,10-Methenyltetrahydrofolate <=> 10-Formyltetrahydrofolate. 5,10-Methenyltetrahydrofolate + H2O <=> 10-Formyltetrahydrofolate + H+ (R01655, EC 3.5.4.9). Catalysed by methylenetetrahydrofolate dehydrogenase (NADP+) / methenyltetrahydrofolate cyclohydrolase: LVJ81_05580, folD.
Step 4: 10-Formyltetrahydrofolate <=> Tetrahydrofolate. Reaction R00943. No gene is listed for this step.

## Tyrosine degradation, tyrosine => homogentisate (module M00044, partly present)
Step 1: L-Tyrosine <=> 3-(4-Hydroxyphenyl)pyruvate. Reaction R00734 (hisC, LVJ81_02785), as in step 3 of module M00025.
Step 2: 3-(4-Hydroxyphenyl)pyruvate <=> Homogentisate. 3-(4-Hydroxyphenyl)pyruvate + Oxygen <=> Homogentisate + CO2 (R02521, EC 1.13.11.27). Catalysed by 4-hydroxyphenylpyruvate dioxygenase: hppD (LVJ81_05695).
Step 3: Homogentisate <=> 4-Maleylacetoacetate. Reaction R02519. No gene is listed for this step.
Step 4: 4-Maleylacetoacetate <=> 4-Fumarylacetoacetate. Reaction R03181. No gene is listed for this step.
Step 5: 4-Fumarylacetoacetate <=> Acetoacetate + Fumarate. Acetoacetate + Fumarate <=> 4-Fumarylacetoacetate + H2O (R01364, EC 3.7.1.2). Catalysed by fumarylacetoacetase: fahA (LVJ81_12890).

## Assimilatory sulfate reduction, sulfate => H2S (module M00176, partly present)
Step 1: Sulfate <=> Adenylyl sulfate. ATP + Sulfate <=> Diphosphate + Adenylyl sulfate (R00529, EC 2.7.7.4). Catalysed by sulfate adenylyltransferase subunit 1: LVJ81_00920; sulfate adenylyltransferase subunit 2: cysD (LVJ81_00915).
Step 2: Adenylyl sulfate <=> 3'-Phosphoadenylyl sulfate. Reaction R00509. No gene is listed for this step.
Step 3: 3'-Phosphoadenylyl sulfate <=> Sulfite. Thioredoxin + 3'-Phosphoadenylyl sulfate <=> Thioredoxin disulfide + Sulfite + Adenosine 3',5'-bisphosphate (R02021, EC 1.8.4.8). Catalysed by phosphoadenosine phosphosulfate reductase: LVJ81_00910.
